Organism: Mus musculus
Category: Metabolite Pathway / Metabolic

Description:
A triglyceride (TG, triacylglycerol, TAG, or triacylglyceride) is an ester derived from glycerol and three fatty acids. Triglycerides are the main constituents of body fat in humans and other animals, as well as vegetable fat. They are also present in the blood to enable the bidirectional transference of adipose fat and blood glucose from the liver, and are a major component of human skin oils (Wikipedia). De novo biosynthesis of triglycerides is also known as the phosphatidic acid pathway, and it is mainly associated with the liver and adipose tissue. All membrane-localized enzymes are coloured dark green in the image. First, dihydroxyacetone phosphate (or glycerone phosphate) from glycolysis is used by the cytosolic enzyme glycerol-3-phosphate dehydrogenase [NAD(+)] to synthesize sn-glycerol 3-phosphate. Second, the mitochondrial outer membrane enzyme glycerol-3-phosphate acyltransferase esterifies an acyl-group to the sn-1 position of sn-glycerol 3-phosphate to form 1-acyl-sn-glycerol 3-phosphate (lysophosphatidic acid or LPA). The next three steps are localized to the endoplasmic reticulum membrane. The enzyme 1-acyl-sn-glycerol-3-phosphate acyltransferase converts LPA into phosphatidic acid (1,2-diacyl-sn-glycerol 3-phosphate) by esterifying an acyl-group to the sn-2 position of the glycerol backbone. Next, magnesium-dependent phosphatidate phosphatase catalyzes the conversion of phosphatidic acid into diacylglycerol. Last, the enzyme diacylglycerol O-acyltransferase synthesizes triacylglycerol from diacylglycerol and a fatty acyl-CoA.

Reactions:
1. NADH + Dihydroxyacetone phosphate + Hydrogen Ion => NAD + Glycerol 3-phosphate; catalysed by Glycerol-3-phosphate dehydrogenase [NAD(+)], cytoplasmic (Gpd1)
2. Eicosapentaenoyl-CoA + Glycerol 3-phosphate => Coenzyme A + LPA(20:5(5Z,8Z,11Z,14Z,17Z)/0:0); catalysed by Glycerol-3-phosphate acyltransferase 1, mitochondrial (Gpam)
3. Transport: LPA(20:5(5Z,8Z,11Z,14Z,17Z)/0:0) [Mitochondrial Outer Membrane] => LPA(20:5(5Z,8Z,11Z,14Z,17Z)/0:0) [Endoplasmic Reticulum Membrane]
4. Docosanoyl-CoA + LPA(20:5(5Z,8Z,11Z,14Z,17Z)/0:0) => Coenzyme A + PA(20:5(5Z,8Z,11Z,14Z,17Z)/22:0); catalysed by 1-acyl-sn-glycerol-3-phosphate acyltransferase beta (Agpat2)
5. Water + PA(20:5(5Z,8Z,11Z,14Z,17Z)/22:0) => DG(20:5(5Z,8Z,11Z,14Z,17Z)/22:0/0:0) + Phosphate; catalysed by Phosphatidate phosphatase LPIN1 (Lpin1)
6. DG(20:5(5Z,8Z,11Z,14Z,17Z)/22:0/0:0) + Adrenoyl-CoA => Coenzyme A + TG(20:5(5Z,8Z,11Z,14Z,17Z)/22:0/22:4(7Z,10Z,13Z,16Z)); catalysed by Diacylglycerol O-acyltransferase 1 (Dgat1)

Linked pathways:
Glycolysis via Dihydroxyacetone phosphate

Proteins:
Diacylglycerol O-acyltransferase 1 (Dgat1, Q9Z2A7); Glycerol-3-phosphate acyltransferase 1, mitochondrial (Gpam, Q61586); Phosphatidate phosphatase LPIN1 (Lpin1, Q91ZP3); 1-acyl-sn-glycerol-3-phosphate acyltransferase beta (Agpat2, Q8K3K7); Glycerol-3-phosphate dehydrogenase [NAD(+)], cytoplasmic (Gpd1, P13707)

Metabolites:
Adrenoyl-CoA; Coenzyme A; DG(20:5(5Z,8Z,11Z,14Z,17Z)/22:0/0:0); Dihydroxyacetone phosphate; Docosanoyl-CoA; Eicosapentaenoyl-CoA; Glycerol 3-phosphate; Hydrogen Ion; LPA(20:5(5Z,8Z,11Z,14Z,17Z)/0:0); NAD; NADH; PA(20:5(5Z,8Z,11Z,14Z,17Z)/22:0); Phosphate; TG(20:5(5Z,8Z,11Z,14Z,17Z)/22:0/22:4(7Z,10Z,13Z,16Z)); Water

References:
PMID 8944226, PMID 3027100, PMID 3755721, PMID 3015943, PMID 11792863, PMID 11138012, PMID 16141072

Pathway: De Novo Triacylglycerol Biosynthesis TG(20:5(5Z,8Z,11Z,14Z,17Z)/22:0/22:4(7Z,10Z,13Z,16Z)) (SMP0068197, PW069207)